One subsystem of AGORA2 Escherichia coli DEC15E, a genome-scale metabolic model of Escherichia coli DEC15E, version 2.01: 4 reactions and 9 genes.

1. geranyl-diphosphate diphosphate-lyase [(3R)-linalool-forming]
   Geranyl diphosphate + Water <=> (3R)-Linalool + Diphosphate  (cytosol)
   Genes: WP_000424181.1 or BD72_RS18655

2. geranial:NAD+ oxidoreductase
   Water + Nicotinamide adenine dinucleotide + trans-Citral <=> Geranic acid + 2 proton + Nicotinamide adenine dinucleotide - reduced  (cytosol)
   Genes: BD72_RS05300 or WP_001289165.1 or WP_000799956.1

3. 3-hydroxy-5-methylhex-4-enoyl-CoA:NAD+ oxidoreductase
   3-Hydroxy-5-methylhex-4-enoyl-CoA + Nicotinamide adenine dinucleotide <=> 5-Methyl-3-oxo-4-hexenoyl-CoA + proton + Nicotinamide adenine dinucleotide - reduced  (cytosol)
   Genes: BD72_RS10590 or BD72_RS02955

4. 3-hydroxy-3-(4-methylpent-3-en-1-yl)glutaryl-CoA acetate-lyase
   3-Hydroxy-3-(4-methylpent-3-en-1-yl)glutaryl-CoA <=> 7-Methyl-3-oxo-6-octenoyl-CoA + Acetate  (cytosol)
   Genes: WP_000224714.1 or BD72_RS06285

Subsystem: Geraniol degradation